Nucleotide interconversion in Escherichia coli MP021017 11
Subsystem of AGORA2 Escherichia coli MP021017 11, a genome-scale metabolic model of Escherichia coli MP021017 11, version 2.01. It holds 86 reactions and 74 genes.

1. 2,3-Cyclic UMP 3-nucleotidohydrolase (23PDE2), EC 3.1.4.16
   2,3-cyclic UMP(1-) + H2O => 3-UMP(2-) + H+  (cytosol)
   Genes: ECMP02101711_RS01200 or WP_001412151.1

2. 2,3-Cyclic CMP 3-nucleotidohydrolase (23PDE4), EC 3.1.4.16
   2,3-Cyclic CMP + H2O => 3-cmp + H+  (cytosol)
   Genes: WP_001412151.1 or ECMP02101711_RS01200

3. 2,3-Cyclic AMP 3-nucleotidohydrolase (23PDE7), EC 3.1.4.16
   2,3-Cyclic AMP + H2O => 3-AMP(2-) + H+  (cytosol)
   Genes: WP_001412151.1 or ECMP02101711_RS01200

4. 2,3-Cyclic GMP 3-nucleotidohydrolase (23PDE9), EC 3.1.4.16
   2,3-Cyclic GMP + H2O => 3-GMP + H+  (cytosol)
   Genes: ECMP02101711_RS01200 or WP_001412151.1

5. Adenylate Kinase (ADK1), EC 2.7.4.3
   AMP + ATP <=> 2 ADP  (cytosol)
   Genes: 1116065.3.503_17.peg

6. Adentylate Kinase (GTP) (ADK3), EC 2.7.4.10, 2.7.4.4
   AMP + GTP <=> ADP + GDP  (cytosol)
   Genes: 1116065.3.503_17.peg

7. Adenylate Cyclase (ADNCYC), EC 4.6.1.1
   ATP => 3,5-cyclic AMP(1-) + Diphosphate  (cytosol)
   Genes: (ECMP02101711_RS03170 or WP_024197115.1 or ECMP02101711_RS06940) or (ECMP02101711_RS06940 or WP_024197115.1 or ECMP02101711_RS03170)

8. 3, 5-Cyclic-Nucleotide Phosphodiesterase (PDE1), EC 3.1.4.17, 3.1.4.53
   3,5-cyclic AMP(1-) + H2O => AMP + H+  (cytosol)
   Genes: ECMP02101711_RS07040

9. ADPribose Diphosphatase (ADPRDP), EC 3.6.1.13
   ADPribose + H2O => AMP + 2 H+ + alpha-D-Ribose 5-phosphate  (cytosol)
   Genes: ECMP02101711_RS07030

10. AMP nucleosidase (AMPN), EC 3.2.2.4
   AMP + H2O => Adenine + alpha-D-Ribose 5-phosphate  (cytosol)
   Genes: WP_001060244.1 or ECMP02101711_RS12590

11. adenine deaminase (ADD), EC 3.5.4.2
   Adenine + H2O + H+ => Hypoxanthine + Ammonium  (cytosol)
   Genes: WP_001411747.1 or ECMP02101711_RS03845

12. hypoxanthine dehydrogenase (HXAND), EC 1.17.1.4
   H2O + Hypoxanthine + NAD+ => H+ + NADH + Xanthine  (cytosol)
   Genes: ECMP02101711_RS08105 or ECMP02101711_RS08100 or ECMP02101711_RS08095

13. Purine-Nucleoside Phosphorylase (Xanthosine) (PUNP7), EC 2.4.2.-, 2.4.2.1
   phosphate + xanthosine <=> alpha-D-Ribose 1-phosphate + Xanthine  (cytosol)
   Genes: ECMP02101711_RS22350 or ECMP02101711_RS10650 or (WP_001410720.1 or WP_000224877.1)

14. Purine-Nucleoside Phosphorylase (Adenosine) (PUNP1), EC 2.4.2.1
   Adenosine + phosphate <=> Adenine + alpha-D-Ribose 1-phosphate  (cytosol)
   Genes: ECMP02101711_RS22350 or ECMP02101711_RS10650 or (WP_001410720.1 or WP_000224877.1)

15. Ap4A hydrolase (AP4AH), EC 3.6.1.41
   P(1),P(4)-bis(5-adenosyl) tetraphosphate(4-) + H2O => 2 ADP + 2 H+  (cytosol)
   Genes: ECMP02101711_RS22035

16. 3, 5-Bisphosphate Nucleotidase (BPNT), EC 3.1.3.7, 3.1.3.97
   H2O + adenosine 3,5-bismonophosphate(4-) => AMP + phosphate  (cytosol)
   Genes: ECMP02101711_RS01195

17. 3,5-Cyclic-nucleotide 5-nucleotidohydrolase (CNNH)
   3,5-Cyclic nucleotide + H2O <=> Nucleoside 5-phosphate  (cytosol)
   Genes: ECMP02101711_RS07040

18. ATPcytidine 5-Phosphotransferase (CYTDK1), EC 2.7.1.213, 2.7.1.48
   ATP + Cytidine => ADP + CMP + H+  (cytosol)
   Genes: ECMP02101711_RS12200 or WP_001295424.1 or (WP_001685426.1 or ECMP02101711_RS08440)

19. cytidine kinase (GTP) (CYTDK2), EC 2.7.1.213, 2.7.1.48
   Cytidine + GTP => CMP + GDP + H+  (cytosol)
   Genes: ECMP02101711_RS12200 or WP_001295424.1 or (WP_001685426.1 or ECMP02101711_RS08440)

20. Cytidylate Kinase (CMP) (CYTK1), EC 2.7.4.14, 2.7.4.25
   ATP + CMP <=> ADP + CDP  (cytosol)
   Genes: WP_000125016.1 or ECMP02101711_RS18260

21. adenylate kinase (CTP) (ADK5)
   AMP + CTP <=> ADP + CDP  (cytosol)
   Genes: 1116065.3.503_17.peg

22. Nucleoside-Diphosphate Kinase (ATP:CDP) (NDPK3), EC 2.7.4.6
   ATP + CDP <=> ADP + CTP  (cytosol)
   Genes: ECMP02101711_RS10000 or WP_000963837.1

23. dCTP deaminase (DCTPD2), EC 3.5.4.13
   CTP + H2O + H+ => Ammonium + UTP  (cytosol)
   Genes: WP_001234767.1 or ECMP02101711_RS12205

24. CTP Synthase (NH3) (CTPS1), EC 6.3.4.2
   ATP + Ammonium + UTP => ADP + CTP + 2 H+ + phosphate  (cytosol)
   Genes: ECMP02101711_RS08555 or (ECMP02101711_RS06355 or WP_000207683.1)

25. ribonucleoside-triphosphate reductase (CTP) (RNTR3), EC 1.17.4.2
   CTP + Reduced thioredoxin => dCTP + H2O + Oxidized thioredoxin  (cytosol)
   Genes: ECMP02101711_RS01085

26. adenylate kinase (dCTP) (ADK8)
   AMP + dCTP <=> ADP + dCDP  (cytosol)
   Genes: 1116065.3.503_17.peg

27. Cytidylate Kinase (dCMP) (CYTK2), EC 2.7.4.13, 2.7.4.14, 2.7.4.25
   ATP + dCMP <=> ADP + dCDP  (cytosol)
   Genes: ECMP02101711_RS18260 or WP_000125016.1

28. Nucleoside-Diphosphate Kinase (ATP:dCDP) (NDPK7), EC 2.7.4.6
   ATP + dCDP <=> ADP + dCTP  (cytosol)
   Genes: ECMP02101711_RS10000 or WP_000963837.1

29. dCTP deaminase (DCTPD), EC 3.5.4.13
   dCTP + H2O + H+ => dUTP + Ammonium  (cytosol)
   Genes: ECMP02101711_RS12205 or WP_001234767.1

30. adenylate kinase (dUTP) (ADK11)
   AMP + dUTP <=> ADP + dUDP  (cytosol)
   Genes: 1116065.3.503_17.peg

31. Nucleoside-Diphosphate Kinase (ATP:dUDP) (NDPK6), EC 2.7.4.6
   ATP + dUDP <=> ADP + dUTP  (cytosol)
   Genes: ECMP02101711_RS10000 or WP_000963837.1

32. ATP:dUMP Phosphotransferase (URIDK3), EC 3.2.1.18
   ATP + dUMP <=> ADP + dUDP  (cytosol)
   Genes: ECMP02101711_RS04015 or WP_001295237.1 or ECMP02101711_RS01835

33. UTPcytidine 5-phosphotransferase (CYTDK4), EC 2.7.1.48
   Cytidine + UTP => CMP + H+ + UDP  (cytosol)
   Genes: ECMP02101711_RS12200 or WP_001295424.1 or (WP_001685426.1 or ECMP02101711_RS08440)

34. Nucleoside-Diphosphate Kinase (ATP:UDP) (NDPK2), EC 2.7.4.6
   ATP + UDP <=> ADP + UTP  (cytosol)
   Genes: 1116065.3.2823_16.peg

35. ribonucleoside-triphosphate reductase (UTP) (RNTR4), EC 1.17.4.2
   Reduced thioredoxin + UTP => dUTP + H2O + Oxidized thioredoxin  (cytosol)
   Genes: ECMP02101711_RS01085

36. Uridine triphosphate:AMP phosphotransferase (UTPATPT), EC 2.7.4.10
   AMP + UTP <=> ADP + UDP  (cytosol)
   Genes: 1116065.3.503_17.peg

37. Ribonucleoside-Diphosphate Reductase (CDP) (RNDR3), EC 1.17.4.1
   CDP + Reduced thioredoxin => dCDP + H2O + Oxidized thioredoxin  (cytosol)
   Genes: (ECMP02101711_RS26790 or ECMP02101711_RS11410) or (ECMP02101711_RS09145 and ECMP02101711_RS09135 and ECMP02101711_RS09140) or ECMP02101711_RS11415

38. Deoxyguanylate Kinase (dGMP:ATP) (DGK1), EC 2.7.4.12, 2.7.4.13, 2.7.4.8
   ATP + dGMP <=> ADP + dGDP  (cytosol)
   Genes: (ECMP02101711_RS01835 or ECMP02101711_RS04015 or WP_001295237.1) or (ECMP02101711_RS01835 or WP_001295237.1 or ECMP02101711_RS04015)

39. adenylate kinase (dGTP) (ADK9)
   AMP + dGTP <=> ADP + dGDP  (cytosol)
   Genes: 1116065.3.503_17.peg

40. Nucleoside-Diphosphate Kinase (ATP:dGDP) (NDPK5), EC 2.7.4.6
   ATP + dGDP <=> ADP + dGTP  (cytosol)
   Genes: ECMP02101711_RS10000 or WP_000963837.1

41. Nucleoside triphosphate tripolyhydrolase (NTPTP1), EC 3.1.5.1
   dGTP + H2O => Deoxyguanosine + triphosphate(5-)  (cytosol)
   Genes: ECMP02101711_RS19035 or WP_000057067.1

42. adenylate kinase (Inorganic triphosphate) (ADK2), EC 2.7.4.3
   AMP + triphosphate(5-) <=> ADP + Diphosphate  (cytosol)
   Genes: ECMP02101711_RS20410 or WP_001220233.1

43. Deoxyuridine Kinase (ATP:Deoxyuridine) (DURIK1), EC 2.7.1.145, 2.7.1.21
   ATP + Deoxyuridine => ADP + dUMP + H+  (cytosol)
   Genes: (ECMP02101711_RS16595 or WP_001684856.1) or WP_001173673.1

44. Thymidylate Synthase (TMDS), EC 2.1.1.45
   dUMP + 5,10-Methylenetetrahydrofolate => 7,8-Dihydrofolate + dTMP  (cytosol)
   Genes: 1116065.3.3198_20.peg

45. DTMP Kinase (DTMPK), EC 2.7.4.12, 2.7.4.13, 2.7.4.9
   ATP + dTMP => ADP + dTDP  (cytosol)
   Genes: ECMP02101711_RS17220 or WP_001257000.1

46. adenylate kinase (dTTP) (ADK10)
   AMP + dTTP <=> ADP + dTDP  (cytosol)
   Genes: 1116065.3.503_17.peg

47. Nucleoside-Diphosphate Kinase (ATP:dTDP) (NDPK4), EC 2.7.4.6
   ATP + dTDP <=> ADP + dTTP  (cytosol)
   Genes: ECMP02101711_RS10000 or WP_000963837.1

48. Deoxyuridine Phosphorylase (DURIPP), EC 2.4.2.1, 2.4.2.2, 2.4.2.3, 2.4.2.4
   Deoxyuridine + phosphate <=> 2-Deoxy-D-ribose 1-phosphate + uracil  (cytosol)
   Genes: ECMP02101711_RS22350 or (WP_000224877.1 or WP_001410720.1)

49. guanosine-5-triphosphate,3-diphosphate diphosphatase (GTPDPDP), EC 3.6.1.40
   Guanosine 3-diphosphate 5-triphosphate + H2O => H+ + phosphate + Guanosine 3,5-bis(diphosphate)  (cytosol)
   Genes: WP_001693324.1 or ECMP02101711_RS03310

50. guanosine-3,5-bis(diphosphate) 3-diphosphatase (PPGPPDP), EC 3.1.7.2
   H2O + Guanosine 3,5-bis(diphosphate) => GDP + Diphosphate  (cytosol)
   Genes: ECMP02101711_RS04005 or ECMP02101711_RS08535

51. Inosine hydrolase (INSH), EC 3.2.2.8
   H2O + Inosine => Hypoxanthine + D-ribose  (cytosol)
   Genes: ECMP02101711_RS22135

52. Nucleoside-Diphosphate Kinase (ATP:GDP) (NDPK1), EC 2.7.4.6
   ATP + GDP <=> ADP + GTP  (cytosol)
   Genes: ECMP02101711_RS10000 or WP_000963837.1

53. Nucleoside-Diphosphate Kinase (ATP:DIDP) (NDPK10), EC 2.7.4.6
   ATP + dIDP <=> ADP + dITP(4-)  (cytosol)
   Genes: WP_000963837.1

54. ATP:nucleoside-phosphate phosphotransferase (NPPH)
   ATP + Nucleoside phosphate <=> ADP + Nucleoside diphosphate  (cytosol)
   Genes: ECMP02101711_RS04015 or WP_001295237.1 or ECMP02101711_RS01835

55. 5-Nucleotidase (dAMP) (NTD6), EC 3.1.3.5, 3.1.3.89
   dAMP(2-) + H2O => 2-deoxyadenosine + phosphate  (cytosol)
   Genes: ECMP02101711_RS20380

56. Deoxyadenosine Deaminase (DADA), EC 3.5.4.4
   2-deoxyadenosine + H2O + H+ => Deoxyinosine + Ammonium  (cytosol)
   Genes: ECMP02101711_RS14715 or WP_000567490.1

57. 5-Nucleotidase (AMP) (NTD7), EC 3.1.3.5
   AMP + H2O => Adenosine + phosphate  (cytosol)
   Genes: ECMP02101711_RS20380

58. Adenosine Kinase (ADNK1), EC 2.7.1.20, 2.7.1.74
   Adenosine + ATP => ADP + AMP + H+  (cytosol)
   Genes: WP_001464109.1 or ECMP02101711_RS21775

59. 5-Nucleotidase (dGMP) (NTD8), EC 3.1.3.5, 3.1.3.89
   dGMP + H2O => Deoxyguanosine + phosphate  (cytosol)
   Genes: ECMP02101711_RS20380

60. 3, 5-Cyclic-Nucleotide Phosphodiesterase (PDE4), EC 3.1.4.17, 3.1.4.35
   3,5-cyclic GMP(1-) + H2O => GMP + H+  (cytosol)
   Genes: ECMP02101711_RS07040

61. Guanylate Kinase (GMP:ATP) (GK1), EC 2.7.4.8
   ATP + GMP <=> ADP + GDP  (cytosol)
   Genes: (ECMP02101711_RS04015 or WP_001295237.1 or ECMP02101711_RS01835) or (ECMP02101711_RS04015 or WP_001295237.1 or ECMP02101711_RS01835)

62. guanylate kinase (GMPdATP) (GK2), EC 2.7.4.8
   dATP + GMP <=> dADP + GDP  (cytosol)
   Genes: WP_001295237.1 or ECMP02101711_RS04015 or ECMP02101711_RS01835

63. adenylate kinase (dATP) (ADK7)
   AMP + dATP <=> ADP + dADP  (cytosol)
   Genes: 1116065.3.503_17.peg

64. Nucleoside-Diphosphate Kinase (ATP:dADP) (NDPK8), EC 2.7.4.6
   ATP + dADP <=> ADP + dATP  (cytosol)
   Genes: ECMP02101711_RS10000 or WP_000963837.1

65. ATP:AMP Phosphotransferase Ec:2.7.4.11 (r0345)
   ATP + dAMP(2-) <=> ADP + dADP  (cytosol)
   Genes: WP_001220233.1 or ECMP02101711_RS20410

66. GMP Reductase (GMPR), EC 1.7.1.7
   GMP + 2 H+ + NADPH => IMP + NADP+ + Ammonium  (cytosol)
   Genes: 1116065.3.205.peg

67. Adenylosuccinate Synthase (ADSS), EC 6.3.4.4
   L-aspartate + GTP + IMP => N6-(1,2-Dicarboxyethyl)-AMP + GDP + 2 H+ + phosphate  (cytosol)
   Genes: 1116065.3.4745.peg

68. IMP Dehydrogenase (IMPD), EC 1.1.1.205
   H2O + IMP + NAD+ => H+ + NADH + Xanthosine 5-phosphate  (cytosol)
   Genes: 1116065.3.2812_19.peg

69. GMP Synthase (GMPS2), EC 6.3.5.2
   ATP + L-glutamine + H2O + Xanthosine 5-phosphate => AMP + L-glutamate + GMP + 2 H+ + Diphosphate  (cytosol)
   Genes: 1116065.3.2813_17.peg

70. 5-Nucleotidase (GMP) (NTD9), EC 3.1.3.5
   GMP + H2O => Guanosine + phosphate  (cytosol)
   Genes: ECMP02101711_RS20380

71. Guanosine ribohydrolase (GNNUC), EC 3.2.2.1
   Guanosine + H2O => Guanine + D-ribose  (cytosol)
   Genes: ECMP02101711_RS22135

72. guanosine kinase (GSNK), EC 2.7.1.73
   ATP + Guanosine => ADP + GMP + H+  (cytosol)
   Genes: ECMP02101711_RS20395

73. Guanosine Aminohydrolase (r1384), EC 3.5.4.15
   Guanosine + H2O + H+ <=> Ammonium + xanthosine  (cytosol)
   Genes: ECMP02101711_RS12400

74. Xanthosine hydrolase (XTSNH), EC 3.2.2.8
   H2O + xanthosine => D-ribose + Xanthine  (cytosol)
   Genes: ECMP02101711_RS22135

75. 5-Nucleotidase (XMP) (NTD10), EC 3.1.3.5
   H2O + Xanthosine 5-phosphate => phosphate + xanthosine  (cytosol)
   Genes: ECMP02101711_RS20380

76. Ribonucleoside-Diphosphate Reductase (ADP) (RNDR1), EC 1.17.4.1
   ADP + Reduced thioredoxin => dADP + H2O + Oxidized thioredoxin  (cytosol)
   Genes: (ECMP02101711_RS11410 or ECMP02101711_RS26790) or (ECMP02101711_RS09140 and ECMP02101711_RS09135 and ECMP02101711_RS09145) or ECMP02101711_RS11415

77. Ribonucleoside-Diphosphate Reductase (GDP) (RNDR2), EC 1.17.4.1
   GDP + Reduced thioredoxin => dGDP + H2O + Oxidized thioredoxin  (cytosol)
   Genes: (ECMP02101711_RS11410 or ECMP02101711_RS26790) or (ECMP02101711_RS09145 and ECMP02101711_RS09135 and ECMP02101711_RS09140) or ECMP02101711_RS11415

78. Ribonucleoside-Diphosphate Reductase (UDP) (RNDR4), EC 1.17.4.1
   Reduced thioredoxin + UDP => dUDP + H2O + Oxidized thioredoxin  (cytosol)
   Genes: (ECMP02101711_RS26790 or ECMP02101711_RS11410) or (ECMP02101711_RS09135 and ECMP02101711_RS09145 and ECMP02101711_RS09140) or ECMP02101711_RS11415

79. ribonucleoside-triphosphate reductase (ATP) (RNTR1), EC 1.17.4.2
   ATP + Reduced thioredoxin => dATP + H2O + Oxidized thioredoxin  (cytosol)
   Genes: ECMP02101711_RS01085

80. ribonucleoside-triphosphate reductase (GTP) (RNTR2), EC 1.17.4.2
   GTP + Reduced thioredoxin => dGTP + H2O + Oxidized thioredoxin  (cytosol)
   Genes: ECMP02101711_RS01085

81. Sulfate Adenylyltransferase (SADT), EC 2.7.7.4
   ATP + H+ + sulfate => 5-adenylyl sulfate(2-) + Diphosphate  (cytosol)
   Genes: 1116065.3.3105_9.peg or 1116065.3.3106_10.peg

82. Adenylyl-Sulfate Kinase (ADSK), EC 2.7.1.25
   5-adenylyl sulfate(2-) + ATP => ADP + H+ + Phosphoadenosine phosphosulfate  (cytosol)
   Genes: 1116065.3.3104.peg

83. Thymidine Kinase (ATP:Thymidine) (TMDK1), EC 2.7.1.145, 2.7.1.21
   ATP + Thymidine => ADP + dTMP + H+  (cytosol)
   Genes: (WP_001684856.1 or ECMP02101711_RS16595) or WP_001173673.1

84. UMP Kinase (UMPK), EC 2.7.4.14, 2.7.4.22, 2.7.4.4
   ATP + UMP <=> ADP + UDP  (cytosol)
   Genes: (WP_001220233.1 or ECMP02101711_RS20410) or (WP_001295237.1 or ECMP02101711_RS04015 or ECMP02101711_RS01835)

85. ITPcytidine 5-phosphotransferase (CYTDK3), EC 2.7.4.14
   Cytidine + ITP(3-) => CMP + H+ + IDP(3-)  (cytosol)
   Genes: (ECMP02101711_RS18260 or WP_000125016.1) or (ECMP02101711_RS08440 or WP_001685426.1)

86. Nucleoside-Diphosphate Kinase (ATP:IDP) (NDPK9), EC 2.7.4.6
   ATP + IDP(3-) <=> ADP + ITP(3-)  (cytosol)
   Genes: ECMP02101711_RS10000 or WP_000963837.1